NT5074 (franciscozorrilla/melanie_screen_GEMs): Alternate Carbon Metabolism
Organism: an organism or community that the file does not name
101 reactions and 100 genes.
The model file names no subsystems; reactions are grouped by the subsystem or pathway that their identifiers have in BiGG, VMH, KEGG or MetaCyc, so a group may be only a fragment of its pathway.

1. 2hh24dd hydratase
   H2O + 2-Hydroxyhepta-2-4-dienedioate → 2,4-Dihydroxyhept-2-enedioate  (cytosol)

2. 2,4-dihydroxyhept-2-ene-1,7-dioic acid aldolase, EC 4.1.2.52
   2,4-Dihydroxyhept-2-enedioate → Pyruvate + Succinic semialdehyde  (cytosol)

3. Methylisocitrate lyase, EC 4.1.3.30
   Methylisocitrate ⇌ Pyruvate + Succinate  (cytosol)

4. 3-oxoacid CoA-transferase (Succinyl-CoA: 3-methylbutanoate)
   Succinyl-CoA + 3-Methylbutanoic acid ⇌ Succinate + Isovaleryl-CoA  (cytosol)

5. 4-methyl-2-oxopentaoate dehydrogenase (ferredoxin)
   4-Methyl-2-oxopentanoate + CoA + Ferredoxin (oxidized form 4:2) ⇌ CO2 + H+ + Isovaleryl-CoA + Ferredoxin (reduced form 4:2)  (cytosol)
   Genes: NZ_CP050956_1_3879 and NZ_CP050956_1_3881 and NZ_CP050956_1_3882

6. Butyraldehyde:ferredoxin oxidoreductase
   Butanal + H2O + Ferredoxin (oxidized form 4:2) ⇌ Butyrate (n-C4:0) + 3 H+ + Ferredoxin (reduced form 4:2)  (cytosol)

7. Pyruvate synthase
   2-Oxobutanoate + CoA + Ferredoxin (oxidized form 4:2) ⇌ CO2 + H+ + Propanoyl-CoA + Ferredoxin (reduced form 4:2)  (cytosol)
   Genes: NZ_CP050956_1_3879 and NZ_CP050956_1_3881 and NZ_CP050956_1_3882

8. 3-methyl-2-oxobutanoate dehydrogenase (ferredoxin)
   3-Methyl-2-oxobutanoate + CoA + Ferredoxin (oxidized form 4:2) ⇌ CO2 + H+ + Isobutyryl-CoA + Ferredoxin (reduced form 4:2)  (cytosol)
   Genes: NZ_CP050956_1_3879 and NZ_CP050956_1_3881 and NZ_CP050956_1_3882

9. 3-methyl-2-oxopentanoate dehydrogenase (ferredoxin)
   (S)-3-Methyl-2-oxopentanoate + CoA + Ferredoxin (oxidized form 4:2) ⇌ CO2 + H+ + 2-Methylbutanoyl-CoA + Ferredoxin (reduced form 4:2)  (cytosol)
   Genes: NZ_CP050956_1_3879 and NZ_CP050956_1_3881 and NZ_CP050956_1_3882

10. 2-methylcitrate synthase, EC 2.3.3.5
   H2O + Oxaloacetate + Propanoyl-CoA → 2-Methylcitrate + CoA + H+  (cytosol)
   Genes: NZ_CP050956_1_3536

11. 2-methylcitrate dehydratase, EC 4.2.1.79
   2-Methylcitrate → Cis-2-Methylaconitate + H2O  (cytosol)

12. 2-methylisocitrate dehydratase, EC 4.2.1.99
   Cis-2-Methylaconitate + H2O ⇌ Methylisocitrate  (cytosol)

13. Propanoyl-CoA: succinate CoA-transferase, EC 2.8.3.1
   Propanoyl-CoA + Succinate → Propionate (n-C3:0) + Succinyl-CoA  (cytosol)
   Genes: NZ_CP050956_1_891

14. Propionate kinase, EC 2.7.2.15
   ADP + Propanoyl phosphate ⇌ ATP + Propionate (n-C3:0)  (cytosol)
   Genes: NZ_CP050956_1_1873

15. Methylmalonyl-CoA mutase
   Succinyl-CoA → (S)-Methylmalonyl-CoA  (cytosol)
   Genes: NZ_CP050956_1_761

16. Methylmalonyl-CoA decarboxylase, EC 4.1.1.9
   H+ + (S)-Methylmalonyl-CoA → CO2 + Propanoyl-CoA  (cytosol)

17. Phosphate acetyltransferase, EC 2.3.1.8
   Phosphate + Propanoyl-CoA → CoA + Propanoyl phosphate  (cytosol)
   Genes: NZ_CP050956_1_1872

18. Methylmalonyl-CoA epimerase, EC 5.1.99.1
   (R)-Methylmalonyl-CoA ⇌ (S)-Methylmalonyl-CoA  (cytosol)
   Genes: NZ_CP050956_1_2688

19. Methylmalonyl-CoA mutase, EC 5.4.99.2
   Succinyl-CoA → (R)-Methylmalonyl-CoA  (cytosol)
   Genes: NZ_CP050956_1_761 or (NZ_CP050956_1_761 and NZ_CP050956_1_762)

20. 5-dehydro-D-gluconate reductase, EC 1.1.1.69
   5-Dehydro-D-gluconate + H+ + NADPH ⇌ D-Gluconate + NADP+  (cytosol)
   Genes: NZ_CP050956_1_130

21. Arabinose-5-phosphate isomerase, EC 5.3.1.13
   D-Ribulose 5-phosphate ⇌ D-Arabinose 5-phosphate  (cytosol)
   Genes: NZ_CP050956_1_1388

22. Alpha-amylase
   1,4-alpha-D-glucan → Maltohexaose  (cytosol)
   Genes: NZ_CP050956_1_3391

23. Amylomaltase (maltohexaose), EC 2.4.1.25
   Maltose + Maltohexaose → D-Glucose + Maltoheptaose  (cytosol)
   Genes: NZ_CP050956_1_2516

24. Xylose isomerase, EC 5.3.1.5
   D-Glucose ⇌ D-Fructose  (cytosol)
   Genes: NZ_CP050956_1_3283

25. Hexokinase (D-fructose:ATP), EC 2.7.1.4
   ATP + D-Fructose → ADP + D-Fructose 6-phosphate + H+  (cytosol)
   Genes: NZ_CP050956_1_1879 or NZ_CP050956_1_3710

26. Mannose-6-phosphate isomerase, EC 5.3.1.8
   D-Mannose 6-phosphate ⇌ D-Fructose 6-phosphate  (cytosol)
   Genes: NZ_CP050956_1_2643 or NZ_CP050956_1_2962 or NZ_CP050956_1_3064

27. Maltodextrin glucosidase (maltoheptaose), EC 3.2.1.20
   H2O + Maltoheptaose → D-Glucose + Maltohexaose  (cytosol)
   Genes: NZ_CP050956_1_1221 or NZ_CP050956_1_1590 or NZ_CP050956_1_2075 or NZ_CP050956_1_3390

28. Maltodextrin glucosidase (maltohexaose), EC 3.2.1.20
   H2O + Maltohexaose → D-Glucose + Maltopentaose  (cytosol)
   Genes: NZ_CP050956_1_1221 or NZ_CP050956_1_1590 or NZ_CP050956_1_2075 or NZ_CP050956_1_3390

29. Amylomaltase (maltopentaose), EC 2.4.1.25
   Maltose + Maltopentaose → D-Glucose + Maltohexaose  (cytosol)
   Genes: NZ_CP050956_1_2516

30. Maltodextrin glucosidase (maltopentaose), EC 3.2.1.74
   H2O + Maltopentaose → D-Glucose + Maltotetraose  (cytosol)
   Genes: NZ_CP050956_1_1221 or NZ_CP050956_1_1590 or NZ_CP050956_1_2075 or NZ_CP050956_1_3390

31. Amylomaltase (maltotetraose), EC 2.4.1.25
   Maltose + Maltotetraose → D-Glucose + Maltopentaose  (cytosol)
   Genes: NZ_CP050956_1_2516

32. Maltodextrin glucosidase (maltotetraose)
   H2O + Maltotetraose → D-Glucose + Maltotriose  (cytosol)
   Genes: NZ_CP050956_1_1221 or NZ_CP050956_1_1590 or NZ_CP050956_1_2075 or NZ_CP050956_1_3390

33. Amylomaltase (maltotriose), EC 2.4.1.25
   Maltose + Maltotriose → D-Glucose + Maltotetraose  (cytosol)
   Genes: NZ_CP050956_1_2516

34. Maltodextrin glucosidase (maltotriose), EC 3.2.1.20
   H2O + Maltotriose → D-Glucose + Maltose  (cytosol)
   Genes: NZ_CP050956_1_1221 or NZ_CP050956_1_1590 or NZ_CP050956_1_2075 or NZ_CP050956_1_3390

35. N-acetylmuramate 6-phosphate hydrolase, EC 4.2.1.126
   N-acetylmuramate 6-phosphate + H2O → N-Acetyl-D-glucosamine 6-phosphate + D-Lactate  (cytosol)
   Genes: NZ_CP050956_1_2588

36. N-acetylglucosamine-6-phosphate deacetylase, EC 3.5.1.25
   N-Acetyl-D-glucosamine 6-phosphate + H2O → Acetate + D-Glucosamine 6-phosphate  (cytosol)
   Genes: NZ_CP050956_1_1633 or NZ_CP050956_1_2756

37. Glucosamine-6-phosphate deaminase, EC 3.5.99.6
   D-Glucosamine 6-phosphate + H2O → D-Fructose 6-phosphate + Ammonium  (cytosol)
   Genes: NZ_CP050956_1_2099 or NZ_CP050956_1_2758

38. N-acetylmannosamine 6-phosphate epimerase, EC 5.1.3.9
   N-Acetyl-D-mannosamine 6-phosphate ⇌ N-Acetyl-D-glucosamine 6-phosphate  (cytosol)
   Genes: NZ_CP050956_1_215

39. N-Acetylneuraminate lyase, EC 4.1.3.3
   N-Acetylneuraminate → N-Acetyl-D-mannosamine + Pyruvate  (cytosol)
   Genes: NZ_CP050956_1_1417

40. N-acetyl-D-mannosamine kinase, EC 2.7.1.60
   N-Acetyl-D-mannosamine + ATP → N-Acetyl-D-mannosamine 6-phosphate + ADP + H+  (cytosol)

41. Alcohol dehydrogenase (methanol), EC 1.1.1.244
   Methanol + NAD+ ⇌ Formaldehyde + H+ + NADH  (cytosol)
   Genes: NZ_CP050956_1_2943

42. Alcohol dehydrogenase (glycerol), EC 1.1.1.72
   D-Glyceraldehyde + H+ + NADH ⇌ Glycerol + NAD+  (cytosol)
   Genes: NZ_CP050956_1_3237

43. Glycerol kinase, EC 2.7.1.30
   ATP + Glycerol → ADP + Glycerol 3-phosphate + H+  (cytosol)
   Genes: NZ_CP050956_1_161

44. Glycerol-3-phosphate dehydrogenase (NADP), EC 1.1.1.94
   Glycerol 3-phosphate + NADP+ ⇌ Dihydroxyacetone phosphate + H+ + NADPH  (cytosol)
   Genes: NZ_CP050956_1_2669

45. Alkaline phosphatase, EC 3.1.3.2
   Dihydroxyacetone phosphate + H2O → Dihydroxyacetone + Phosphate  (cytosol)
   Genes: NZ_CP050956_1_1663 or NZ_CP050956_1_3368

46. Dihydroxyacetone phosphotransferase, EC 2.7.1.121
   Dihydroxyacetone + Phosphoenolpyruvate → Dihydroxyacetone phosphate + Pyruvate  (cytosol)
   Genes: NZ_CP050956_1_3174 and NZ_CP050956_1_3175

47. Rhamnulose-1-phosphate aldolase, EC 4.1.2.19
   L-Rhamnulose 1-phosphate ⇌ Dihydroxyacetone phosphate + L-Lactaldehyde  (cytosol)
   Genes: NZ_CP050956_1_3801

48. Tagatose-bisphosphate aldolase, EC 4.1.2.40
   D-Tagatose 1,6-biphosphate ⇌ Dihydroxyacetone phosphate + Glyceraldehyde 3-phosphate  (cytosol)

49. Lactaldehyde dehydrogenase, EC 1.2.1.22
   H2O + L-Lactaldehyde + NAD+ → 2 H+ + L-Lactate + NADH  (cytosol)
   Genes: NZ_CP050956_1_470

50. Lacaldehyde reductase (S-propane-1,2-diol forming), EC 1.1.1.77
   H+ + L-Lactaldehyde + NADH ⇌ (S)-Propane-1,2-diol + NAD+  (cytosol)
   Genes: NZ_CP050956_1_3135

51. Alcohol dehydrogenase (butanol), EC 1.1.1, 1.1.1.-
   NAD+ + Butanol ⇌ Butanal + H+ + NADH  (cytosol)

52. L-fucose isomerase, EC 5.3.1.3
   D Arabinose ⇌ D-Ribulose  (cytosol)
   Genes: NZ_CP050956_1_1462

53. L-arabinose isomerase, EC 5.3.1.4
   L-Arabinose ⇌ L-Ribulose  (cytosol)
   Genes: NZ_CP050956_1_957

54. L-ribulokinase (L-ribulose), EC 2.7.1.16
   ATP + L-Ribulose → ADP + H+ + L-Ribulose 5-phosphate  (cytosol)
   Genes: NZ_CP050956_1_956

55. L-ribulose-phosphate 4-epimerase, EC 5.1.3.4
   L-Ribulose 5-phosphate ⇌ D-Xylulose 5-phosphate  (cytosol)
   Genes: NZ_CP050956_1_958

56. 3,5-cyclic-nucleotide phosphodiesterase
   H2O + Cyclic diguanosine monophosphate → H+ + 5-Phosphoguanylyl(3->5)guanosine  (cytosol)
   Genes: NZ_CP050956_1_2128 or NZ_CP050956_1_299 or NZ_CP050956_1_3780 or NZ_CP050956_1_3876 or NZ_CP050956_1_3877

57. Cytidine hydrolase, EC 3.2.2.8
   Cytidine + H2O → Cytosine + D-Ribose  (cytosol)

58. Ribokinase, EC 2.7.1.15
   ATP + D-Ribose → ADP + H+ + Alpha-D-Ribose 5-phosphate  (cytosol)
   Genes: NZ_CP050956_1_3037

59. Deoxyribokinase, EC 2.7.1.15
   ATP + Deoxyribose → 2-Deoxy-D-ribose 5-phosphate + ADP + H+  (cytosol)

60. Deoxyribose-phosphate aldolase, EC 4.1.2.4
   2-Deoxy-D-ribose 5-phosphate → Acetaldehyde + Glyceraldehyde 3-phosphate  (cytosol)
   Genes: NZ_CP050956_1_1442

61. Phosphopentomutase 2 (deoxyribose), EC 5.4.2.7
   2-Deoxy-D-ribose 1-phosphate ⇌ 2-Deoxy-D-ribose 5-phosphate  (cytosol)

62. D(-)-tartrate dehydratase, EC 4.2.1.81
   D-tartrate → H2O + Oxaloacetate  (cytosol)
   Genes: NZ_CP050956_1_1242

63. Beta-fructofuranosidase, EC 3.2.1.26
   H2O + Sucrose 6-phosphate → D-Fructose + D-Glucose 6-phosphate  (cytosol)
   Genes: NZ_CP050956_1_2500 or NZ_CP050956_1_2930

64. Phosphoglucomutase, EC 5.4.2.5
   D-Glucose 1-phosphate ⇌ D-Glucose 6-phosphate  (cytosol)
   Genes: NZ_CP050956_1_1128 or NZ_CP050956_1_2666 or NZ_CP050956_1_3658

65. Alpha,alpha-trehalose-phosphate synthase (UDP-forming), EC 2.4.1.15
   D-Glucose 6-phosphate + UDPglucose → H+ + Alpha,alpha'-Trehalose 6-phosphate + UDP  (cytosol)

66. Trehalose-6-phosphate hydrolase, EC 3.2.1.93
   H2O + Alpha,alpha'-Trehalose 6-phosphate → D-Glucose 6-phosphate + D-Glucose  (cytosol)
   Genes: NZ_CP050956_1_3390

67. Glycerol-2-phosphate phosphatase, EC 3.1.3.19
   Glycerol 2-phosphate + H2O → Glycerol + Phosphate  (cytosol)
   Genes: NZ_CP050956_1_1140

68. A-galactosidase (melibiose), EC 3.2.1.22
   H2O + Melibiose → D-Galactose + D-Glucose  (cytosol)
   Genes: NZ_CP050956_1_1590 or NZ_CP050956_1_64

69. Galactokinase, EC 2.7.1.6
   ATP + D-Galactose ⇌ ADP + Alpha-D-Galactose 1-phosphate + H+  (cytosol)
   Genes: NZ_CP050956_1_3027

70. UDPglucose--hexose-1-phosphate uridylyltransferase, EC 2.7.7.12
   Alpha-D-Galactose 1-phosphate + UDPglucose ⇌ D-Glucose 1-phosphate + UDPgalactose  (cytosol)

71. UDPglucose 4-epimerase, EC 5.1.3.2
   UDPglucose ⇌ UDPgalactose  (cytosol)
   Genes: NZ_CP050956_1_2341 or NZ_CP050956_1_3695 or NZ_CP050956_1_3971 or NZ_CP050956_1_4209 or NZ_CP050956_1_82

72. Galactitol-1-phosphate dehydrogenase, EC 1.1.1.251, 1.1.1.
   Galactitol 1-phosphate + NAD+ ⇌ H+ + NADH + D-Tagatose 6-phosphate  (cytosol)

73. Phosphofructokinase, EC 2.7.1.56
   ATP + D-Tagatose 6-phosphate → ADP + H+ + D-Tagatose 1,6-biphosphate  (cytosol)
   Genes: NZ_CP050956_1_2256

74. Glucuronate isomerase (D-glucuronate), EC 5.3.1.12
   D-Glucuronate ⇌ D-Fructuronate  (cytosol)
   Genes: NZ_CP050956_1_1668

75. Mannonate oxidoreductase, EC 1.1.1.57
   D-Mannonate + NAD+ ⇌ D-Fructuronate + H+ + NADH  (cytosol)

76. Glucuronate isomerase (D-galacturonate), EC 5.3.1.12
   D-Galacturonate ⇌ D-Tagaturonate  (cytosol)
   Genes: NZ_CP050956_1_1668

77. Hexokinase (D-mannose:ATP), EC 2.7.1.7
   ATP + D-Mannose → ADP + H+ + D-Mannose 6-phosphate  (cytosol)
   Genes: NZ_CP050956_1_3710

78. Phosphomannomutase, EC 5.4.2.8
   D-Mannose 1-phosphate ⇌ D-Mannose 6-phosphate  (cytosol)
   Genes: NZ_CP050956_1_2831 or NZ_CP050956_1_2997 or NZ_CP050956_1_480

79. Hydroxypyruvate isomerase, EC 5.3.1.22
   Hydroxypyruvate ⇌ 2-Hydroxy-3-oxopropanoate  (cytosol)
   Genes: NZ_CP050956_1_3053 or NZ_CP050956_1_765

80. Hydroxypyruvate reductase (NADH), EC 1.1.1.81
   H+ + Hydroxypyruvate + NADH → (R)-Glycerate + NAD+  (cytosol)
   Genes: NZ_CP050956_1_1431 or NZ_CP050956_1_3517 or NZ_CP050956_1_4214

81. Ketoinositol reductase
   Myo-Inositol + NADP+ ⇌ H+ + NADPH + 2-Inosose  (cytosol)
   Genes: NZ_CP050956_1_1114 or NZ_CP050956_1_1274

82. B-galactosidase, EC 3.2.1.23
   H2O + Lactose → D-Galactose + D-Glucose  (cytosol)
   Genes: NZ_CP050956_1_1542 or NZ_CP050956_1_1591 or NZ_CP050956_1_1758 or NZ_CP050956_1_3450 or NZ_CP050956_1_3915

83. B-galactosidase, EC 3.2.1.23
   H2O + Lactose → D-Galactose + D-Glucose  (periplasm)
   Genes: NZ_CP050956_1_1542

84. Lyxose isomerase, EC 5.3.1.-
   L-Lyxose → L-Xylulose  (cytosol)
   Genes: NZ_CP050956_1_3803

85. L-xylulokinase, EC 2.7.1.53
   ATP + L-Xylulose → ADP + H+ + L-Xylulose 5-phosphate  (cytosol)

86. L-xylulose 5-phosphate 3-epimerase, EC 5.1.3.22
   L-Xylulose 5-phosphate → L-Ribulose 5-phosphate  (cytosol)
   Genes: NZ_CP050956_1_958

87. D-mannonate hydrolyase, EC 4.2.1.8
   D-Mannonate → 2-Dehydro-3-deoxy-D-gluconate + H2O  (cytosol)
   Genes: NZ_CP050956_1_131

88. 2-dehydro-3-deoxygluconokinase, EC 2.7.1.45
   2-Dehydro-3-deoxy-D-gluconate + ATP → 2-Dehydro-3-deoxy-D-gluconate 6-phosphate + ADP + H+  (cytosol)
   Genes: NZ_CP050956_1_1670

89. 2-Oxobutanoate formate lyase, EC 2.3.1.54
   2-Oxobutanoate + CoA → Formate + Propanoyl-CoA  (cytosol)
   Genes: NZ_CP050956_1_1897 or NZ_CP050956_1_1898 or (NZ_CP050956_1_1897 and NZ_CP050956_1_1898) or (NZ_CP050956_1_216 and NZ_CP050956_1_217) or (NZ_CP050956_1_217 and NZ_CP050956_1_3286)

90. Formyl-CoA Transferase, EC 2.8.3.16
   Formyl-CoA + Oxalate ⇌ Formate + Oxalyl-CoA  (cytosol)

91. Oxalyl-CoA decarboxylase, EC 4.1.1.8
   H+ + Oxalyl-CoA → CO2 + Formyl-CoA  (cytosol)

92. Phenylacetate-CoA ligase, EC 6.2.1.30
   ATP + CoA + Phenylacetic acid → AMP + Phenylacetyl-CoA + Diphosphate  (cytosol)
   Genes: NZ_CP050956_1_3355 or NZ_CP050956_1_3656

93. Phosphoglycolate phosphatase, EC 3.1.3.18
   2-Phosphoglycolate + H2O → Glycolate + Phosphate  (cytosol)
   Genes: NZ_CP050956_1_1093 or NZ_CP050956_1_2366 or NZ_CP050956_1_3658 or NZ_CP050956_1_3674

94. Glycolate oxidase
   Glycolate + Menaquinone 8 → Glyoxylate + Menaquinol 8  (cytosol)
   Genes: NZ_CP050956_1_3132

95. Ribose 5-phosphate phosphatase
   H2O + Alpha-D-Ribose 5-phosphate → Phosphate + D-Ribose  (periplasm)

96. L-rhamnose isomerase, EC 5.3.1.14
   L-Rhamnose ⇌ L-Rhamnulose  (cytosol)
   Genes: NZ_CP050956_1_3803

97. Rhamnulokinase, EC 2.7.1.5
   ATP + L-Rhamnulose → ADP + H+ + L-Rhamnulose 1-phosphate  (cytosol)
   Genes: NZ_CP050956_1_3804

98. Sucrose hydrolyzing enzyme, EC 3.2.1.48
   H2O + Sucrose → D-Fructose + D-Glucose  (cytosol)
   Genes: NZ_CP050956_1_2500 or NZ_CP050956_1_2930 or NZ_CP050956_1_3390

99. Taurine dioxygenase, EC 1.14.11.17
   2-Oxoglutarate + O2 + Taurine → Aminoacetaldehyde + CO2 + H+ + Sulfite + Succinate  (cytosol)

100. Xylose isomerase, EC 5.3.1.5
   D-Xylose ⇌ D-Xylulose  (cytosol)
   Genes: NZ_CP050956_1_3283

101. Xylulokinase, EC 2.7.1.17
   ATP + D-Xylulose → ADP + H+ + D-Xylulose 5-phosphate  (cytosol)
   Genes: NZ_CP050956_1_3282